Ubiquinone and other terpenoid-quinone biosynthesis in Streptococcus pyogenes STAB901
Subsystem of 1440772.3 (emmamglass/Bacterial_Pathogens_GENRE_Database), a genome-scale metabolic model of Streptococcus pyogenes STAB901. It holds 7 reactions and 3 genes.
The model file names no subsystems; reactions are grouped by the subsystem or pathway that their identifiers have in BiGG, VMH, KEGG or MetaCyc, so a group may be only a fragment of its pathway.
Identifiers like cyb:CYB_2403 are KEGG genes, often of other species, which seem to stand in for this genome's matching genes.

reaction | equation | compartment | EC | gene rule | PMID
RXN-2562 | delta-Tocopherol + S-Adenosyl-L-methionine => beta-Tocopherol + S-Adenosyl-homocysteine + H+ | cytosol | 2.1.1.95 | cyb:CYB_2403 | -
R05614 | 2-Octaprenyl-3-methyl-5-hydroxy-6-methoxy-1,4-benzoquinone + S-Adenosyl-L-methionine <=> Ubiquinone-8 + S-Adenosyl-homocysteine + 3 H+ | cytosol | 2.1.1.64 | blau:DQQ01_10870 | -
S-Adenosyl-L-Methionine:3-(All-Trans-Octaprenyl)Benzene-1,2-Diol 2-O-Methyltransferase | 2-Octaprenyl-6-hydroxyphenol + S-Adenosyl-L-methionine <=> 2-Octaprenyl-6-methoxyphenol + S-Adenosyl-homocysteine + H+ | cytosol | 2.1.1.222 | blau:DQQ01_10870 | -
S-Adenosyl-L-Methionine:3-Polyprenylcatechol 1-O-Methyltransferase; | 3-Polyprenylcatechol + S-Adenosyl-L-methionine <=> 2-Polyprenyl-6-methoxyphenol + S-Adenosyl-homocysteine + H+ | cytosol | 2.1.1.-, 2.1.1.222 | blau:DQQ01_10870 | -
R08781 | 2-Polyprenyl-3-methyl-5-hydroxy-6-methoxy-1,4-benzoquinone + S-Adenosyl-L-methionine <=> S-Adenosyl-homocysteine + Q | cytosol | 2.1.1.114, 2.1.1.64 | blau:DQQ01_10870 | -
S-adenosyl-L-methionine:gamma-tocopherol 5-O-methyltransferase | gamma-Tocopherol + S-Adenosyl-L-methionine => Vitamin E + S-Adenosyl-homocysteine + H+ | cytosol | 2.1.1.95 | cyb:CYB_2403 | -
Tyrosine Transaminase | 2-Oxoglutarate + L-Tyrosine <=> p-hydroxyphenylpyruvate + L-Glutamate | cytosol | 2.6.1.1, 2.6.1.5, 2.6.1.57 | mdv:C5Q96_00430 | -